# Bacterial secretion system - Streptomyces sp. CA-256286
KEGG pathway stcz03070
Organism: Streptomyces sp. CA-256286 (Prokaryotes > Bacteria > Actinomycetota > Streptomyces)
Derived from the reference map by orthology, which does not show that the pathway is active here.
Only part of this genome's gene assignments is listed here.
Class: Environmental Information Processing > Membrane transport

Gram-negative bacteria secrete a wide range of proteins whose functions include biogenesis of organelles, such as pilli and flagella, nutrient acquisition, virulence, and efflux of drugs and other toxins. Six distinct secretion systems have been shown to mediate protein export through the inner and outer membranes of Gram-negative bacteria. These pathways are highly conserved throughout the Gram-negative bacterial species. In Gram-positive bacteria, secreted proteins are commonly translocated across the single membrane by the Sec pathway or the two-arginine (Tat) pathway.

## Genes
- tatC (JHY03_10670): sec-independent protein translocase protein TatC [K03118]
- JHY03_34290: membrane protein insertase YidC [K03217]
